A KEGG organism pathway
Organism: Enterococcus faecalis OG1RF (Prokaryotes > Bacteria > Bacilli > Enterococcus)
Projected from a reference pathway through KEGG orthologs, so not all of it need apply to this organism.

## Reactions
* 3,4-Dihydroxyphenylethyleneglycol <=> 3,4-Dihydroxymandelaldehyde. 3,4-Dihydroxyphenylethyleneglycol + NAD+ <=> 3,4-Dihydroxymandelaldehyde + NADH + H+ (R04880, EC 1.1.1.1). Catalysed by acetaldehyde dehydrogenase / alcohol dehydrogenase: aad (OG1RF_10627); alcohol dehydrogenase, propanol-preferring: adhA (OG1RF_11533).

## Other genes on the map
* OG1RF_10367: decarboxylase [K22330; EC 4.1.1.25]

Name of this pathway: Tyrosine metabolism - Enterococcus faecalis OG1RF
KEGG pathway efi00350
Class: Metabolism > Amino acid metabolism
